One subsystem of AGORA2 Acinetobacter baumannii WC 348, a genome-scale metabolic model of Acinetobacter baumannii WC 348, version 2.01: 13 reactions and 13 genes.

1. 3,4-Dihydroxy-2-butanone-4-phosphate synthase, EC 4.1.99.12
   D-ribulose 5-phosphate(2-) -> 3,4-dihydroxy-2-butanone 4-phosphate + Formate + H+  (cytosol)
   Genes: 903919.3."369_6.peg or 903919.3.910_6".peg

2. riboflavin synthase, EC 2.5.1.9
   4-(1-D-Ribitylamino)-5-aminouracil + 3,4-dihydroxy-2-butanone 4-phosphate -> 6,7-Dimethyl-8-(1-D-ribityl)lumazine + 2 H2O + phosphate  (cytosol)
   Genes: 903919.3.909_8.peg

3. riboflavin synthase, EC 2.5.1.9
   2 6,7-Dimethyl-8-(1-D-ribityl)lumazine -> 4-(1-D-Ribitylamino)-5-aminouracil + Riboflavin  (cytosol)
   Genes: 903919.3.2410_10.peg

4. Riboflavin Kinase, EC 2.7.1.26
   ATP + Riboflavin -> ADP + FMN + H+  (cytosol)
   Genes: 903919.3.2341_17_19.peg

5. FMN Adenylyltransferase, EC 2.7.7.2
   ATP + FMN + H+ -> FAD + Diphosphate  (cytosol)
   Genes: 903919.3.2341_17_19.peg

6. FMN reductase, EC 1.5.1.29
   FMN + H+ + NADH -> Reduced FMN + NAD+  (cytosol)
   Genes: ACINWC348_RS09620

7. diaminohydroxyphosphoribosylaminopryrimidine deaminase (25drapp), EC 3.5.4.26
   2,5-Diamino-6-(ribosylamino)-4-(3H)-pyrimidinone 5-phosphate + H2O + H+ -> 5-Amino-6-(5-phosphoribosylamino)uracil + Ammonium  (cytosol)
   Genes: 903919.3.2408_2_5.peg

8. 5-amino-6-(5-phosphoribosylamino)uracil reductase, EC 1.1.1.193
   5-Amino-6-(5-phosphoribosylamino)uracil + H+ + NADPH -> 5-Amino-6-(5-phosphoribitylamino)uracil + NADP+  (cytosol)
   Genes: 903919.3.2408_2_5.peg

9. pyrimidine phosphatase, EC 3.1.3.-
   5-Amino-6-(5-phosphoribitylamino)uracil + H2O -> 4-(1-D-Ribitylamino)-5-aminouracil + phosphate  (cytosol)

10. GTP cyclohydrolase II, EC 3.5.4.25
   GTP + 3 H2O -> 2,5-Diamino-6-hydroxy-4-(5-phosphoribosylamino)-pyrimidine + Formate + 2 H+ + Diphosphate  (cytosol)
   Genes: 903919.3."1205.peg or 903919.3.28.peg or 903919.3.910_6".peg

11. diaminohydroxyphosphoribosylaminopyrimidine deaminase, EC 3.5.4.26
   2,5-Diamino-6-hydroxy-4-(5-phosphoribosylamino)-pyrimidine + H2O + H+ -> 5-Amino-6-(5-phosphoribosylamino)uracil + Ammonium  (cytosol)
   Genes: ACINWC348_RS16560 and ACINWC348_RS16560

12. GTP diphosphokinase, EC 2.7.6.5
   ATP + GTP -> AMP + Guanosine 3-diphosphate 5-triphosphate + H+  (cytosol)
   Genes: ACINWC348_RS05060 or ACINWC348_RS10330

13. 5-Nucleotidase (dTMP), EC 3.1.3.35, 3.1.3.5, 3.1.3.89
   H2O + NMN -> phosphate + N-Ribosylnicotinamide  (cytosol)
   Genes: ACINWC348_RS12655

Genes: 903919.3.2408_2_5.peg, 903919.3."369_6.peg, 903919.3.910_6".peg, ACINWC348_RS16560, 903919.3.2341_17_19.peg, ACINWC348_RS09620, 903919.3."1205.peg, 903919.3.28.peg, ACINWC348_RS05060, ACINWC348_RS10330, ACINWC348_RS12655, 903919.3.909_8.peg, 903919.3.2410_10.peg

Subsystem: Vitamin B2 metabolism